Folate biosynthesis in Fretibacterium fastidiosum
Subsystem of 651822.3 (emmamglass/ProbioticsAndWomensHealth), a genome-scale metabolic model of Fretibacterium fastidiosum. It holds 9 reactions and 8 genes.
The model file names no subsystems; reactions are grouped by the subsystem or pathway that their identifiers have in BiGG, VMH, KEGG or MetaCyc, so a group may be only a fragment of its pathway.
The model names genes by KEGG entries, such as hya:HY04AAS1_1559. These are probably homologs, not this organism's own genes.

reaction | equation | compartment | EC | gene rule | PMID
Molybdenum Cofactor Biosynthesis Protein 1 | H2O + GTP -> 8-amino-2,12,12-trihydroxy-4,4a,5a,6,9,10,11,11a,12,12a-decahydro-[1,3,2]dioxaphosphinino[4',5':5,6]pyrano[3,2-g]pteridine 2-oxide + PPi + H+ | cytosol | 4.1.99.18 | hya:HY04AAS1_1559 or pto:PTO1057 or sbr:SY1_20920 | -
Gtp 8,9-Hydrolase | H2O + GTP -> Formamidopyrimidine nucleoside triphosphate + H+ | cytosol | 3.5.4.16 | sbr:SY1_21810 or amo:Anamo_0965 | -
Formamidopyrimidine Nucleoside Triphosphate Amidohydrolase | H2O + Formamidopyrimidine nucleoside triphosphate <-> 2,5-Diaminopyrimidine nucleoside triphosphate + Formate + H+ | cytosol | 3.5.4.16 | sbr:SY1_21810 or amo:Anamo_0965 | -
2,5-Diaminopyrimidine Nucleoside Triphosphate Mutase | 2,5-Diaminopyrimidine nucleoside triphosphate <-> 2,5-Diamino-6-(5'-triphosphoryl-3',4'-trihydroxy-2'-oxopentyl)- amino-4-oxopyrimidine | cytosol | 3.5.4.16 | sbr:SY1_21810 or amo:Anamo_0965 | -
2-Amino-4-Hydroxy-6-(Erythro-1,2,3-Trihydroxypropyl) Dihydropteridine Triphosphate Hydrolase | 2,5-Diamino-6-(5'-triphosphoryl-3',4'-trihydroxy-2'-oxopentyl)- amino-4-oxopyrimidine -> 7,8-Dihydroneopterin 3'-triphosphate + H2O | cytosol | 3.5.4.16 | sbr:SY1_21810 or amo:Anamo_0965 | -
2-Amino-4-Hydroxy-6-(Erythro-1,2,3-Trihydroxypropyl) Dihydropteridine Triphosphate Lyase | 7,8-Dihydroneopterin 3'-triphosphate <-> 6-Pyruvoyltetrahydropterin + Triphosphate | cytosol | 4.2.3.12 | aco:Amico_1414 | -
7,8-Dihydroneopterin 3'-Triphosphate Acetaldehyde-Lyase (6-Carboxy-5,6,7,8-Tetrahydropterin And Triphosphate-Forming) | H2O + 7,8-Dihydroneopterin 3'-triphosphate <-> 2-amino-4-oxo-3,4,5,6,7,8-hexahydropteridine-6-carboxylate + H+ + Acetaldehyde + Triphosphate | cytosol | 4.1.2.50 | aco:Amico_1414 | -
7,8-dihydrofolate synthetase | Dihydropteroate + ATP + L-Glutamate -> Dihydrofolate + ADP + Phosphate + H+ | cytosol | 6.3.2.12, 6.3.2.17 | aco:Amico_0893 | -
2-amino-4-hydroxy-6-hydroxymethyldihydropteridine diphosphokinase | 6-hydroxymethyl dihydropterin + ATP <-> 2-Amino-4-hydroxy-6-hydroxymethyl-7-8-dihydropteridinediphosphate + AMP + 2 H+ | cytosol | 2.7.6.3 | dax:FDQ92_00970 | -